One subsystem of iCTH775 (maranasgroup/iCTH669), a genome-scale metabolic model of an organism or community that the file does not name: 4 reactions and 5 genes.
The model file names no subsystems; reactions are grouped by the subsystem or pathway that their identifiers have in BiGG, VMH, KEGG or MetaCyc, so a group may be only a fragment of its pathway.

- 2 phospho 4 cytidine5 diphospho 2 C methyl D erythritol c => 2 C methyl D erythritol2 4 cyclodiphosphate c + CMP_c in the cytosol. 2-C-methyl-D-erythritol 2,4-cyclodiphosphate synthase (EC 4.6.1.12), encoded by CLO1313_RS02520_CDS_1 [CLO1313_RS02520] or CLO1313_RS02540_CDS_1 [CLO1313_RS02540].
- 1 deoxy D xylulose5 phosphate c + H plus c + NADPH_c => 2 C methyl D erythritol4 phosphate c + NADP_c in the cytosol. 1-deoxy-D-xylulose-5-phosphate reductoisomerase (EC 1.1.1.267), encoded by CLO1313_RS06185_CDS_1 [CLO1313_RS06185].
- 2 C methyl D erythritol4 phosphate c + CTP_c + H plus c => 4 cytidine5 diphospho 2 C methyl D erythritol c + PPi_c in the cytosol. 2-C-methyl-D-erythritol 4-phosphate cytidylyltransferase (EC 2.7.7.60), encoded by CLO1313_RS02495_CDS_1 [CLO1313_RS02495].
- 1 Hydroxy 2 methyl 2 butenyl 4 diphosphate c + NADPH_c + H plus c => DMAPP_c + H2O_c + NADP_c in the cytosol. Dimethylallyl-diphosphate synthase (EC 1.17.1.2), encoded by CLO1313_RS15600_CDS_1 [CLO1313_RS15600].

Genes: CLO1313_RS02495_CDS_1, CLO1313_RS02520_CDS_1, CLO1313_RS02540_CDS_1, CLO1313_RS06185_CDS_1, CLO1313_RS15600_CDS_1

Subsystem: Biosynthesis of steroids